nitric oxide biosynthesis I (plants) in an organism or community that the file does not name
Subsystem of bsubtilis (hollowjellyfish0405/GEM-Analysis-gapseq-AlphaGEM-Zebrafish), a genome-scale metabolic model of an organism or community that the file does not name. It holds 4 reactions and 1 gene.

- 3 O2 + NADPH + 2 L-Arginine → 2 H2O + H+ + NADP + 2 Citrulline + 2 NO in the cytosol. L-Arginine,NADPH:oxygen oxidoreductase (nitric-oxide-forming) (EC 1.14.13.39), encoded by sp_P54453_P54453.
- H+ + O2 + NADPH + L-Arginine → H2O + NADP + N-(omega)-Hydroxyarginine in the cytosol. L-Arginine,NADPH:oxygen oxidoreductase (N-(omega)-hydroxyarginine-forming) (EC 1.14.13.39), encoded by sp_P54453_P54453. MetaNetX MNXR106582.
- 2 O2 + NADPH + 2 N-(omega)-Hydroxyarginine → 2 H2O + H+ + NADP + 2 Citrulline + 2 NO in the cytosol. N-(omega)-Hydroxyarginine,NADPH:oxygen oxidoreductase (EC 1.14.13.39), encoded by sp_P54453_P54453.
- H+ + 4 O2 + 3 NADPH + 2 L-Arginine → 4 H2O + 3 NADP + 2 Citrulline + 2 NO in the cytosol. L-Arginine,NADPH:oxygen oxidoreductase (nitric-oxide-forming) (EC 1.14.13.39), encoded by sp_P54453_P54453.